One subsystem of AGORA2 Escherichia coli KTE197, a genome-scale metabolic model of Escherichia coli KTE197, version 2.01: 16 reactions and 16 genes.

1. ATP phosphoribosyltransferase, EC 2.4.2.17
   ATP + 5-Phospho-alpha-D-ribose 1-diphosphate → Diphosphate + 1-(5-Phosphoribosyl)-ATP  (cytosol)
   Genes: 1181743.3.2747_1.peg

2. phosphoribosyl-ATP pyrophosphatase, EC 3.6.1.31
   H2O + 1-(5-Phosphoribosyl)-ATP → H+ + Diphosphate + 1-(5-Phosphoribosyl)-AMP  (cytosol)
   Genes: 1181743.3.2754_5_4.peg

3. phosphoribosyl-AMP cyclohydrolase, EC 3.5.4.19
   H2O + 1-(5-Phosphoribosyl)-AMP → 1-(5-Phosphoribosyl)-5-[(5-phosphoribosylamino)methylideneamino]imidazole-4-carboxamide  (cytosol)
   Genes: 1181743.3.2754_5_4.peg

4. 1-(5-phosphoribosyl)-5-[(5-phosphoribosylamino)methylideneamino)imidazole-4-carboxamide isomerase, EC 5.3.1.16
   1-(5-Phosphoribosyl)-5-[(5-phosphoribosylamino)methylideneamino]imidazole-4-carboxamide ⇌ 5-[(5-phospho-1-deoxyribulos-1-ylamino)methylideneamino]-1-(5-phosphoribosyl)imidazole-4-carboxamide  (cytosol)
   Genes: 1181743.3.2752_6.peg

5. Imidazole-glycerol-3-phosphate synthase, EC 2.4.2.-
   L-glutamine + 5-[(5-phospho-1-deoxyribulos-1-ylamino)methylideneamino]-1-(5-phosphoribosyl)imidazole-4-carboxamide → 5-Amino-1-(5-Phospho-D-ribosyl)imidazole-4-carboxamide + D-erythro-1-(Imidazol-4-yl)glycerol 3-phosphate + L-glutamate + H+  (cytosol)
   Genes: 1181743.3.2751_7.peg

6. imidazoleglycerol-phosphate dehydratase, EC 4.2.1.19
   D-erythro-1-(Imidazol-4-yl)glycerol 3-phosphate → H2O + 3-(Imidazol-4-yl)-2-oxopropyl phosphate  (cytosol)
   Genes: 1181743.3.2750_11_8.peg

7. Histidinol-phosphate aminotransferase (EC 2.6.1.9)
   2-Oxoglutarate + L-Histidinol phosphate ⇌ L-glutamate + 3-(Imidazol-4-yl)-2-oxopropyl phosphate  (cytosol)
   Genes: 1181743.3.2749_9.peg

8. formimidoylglutamase, EC 3.5.3.8
   N-Formimidoyl-L-glutamate + H2O + H+ → Formamide + L-glutamate  (cytosol)
   Genes: A155_RS20280

9. histidinol-phosphatase, EC 3.1.3.15
   H2O + L-Histidinol phosphate → L-Histidinol + phosphate  (cytosol)
   Genes: 1181743.3.2750_11_8.peg

10. histidinol dehydrogenase, EC 1.1.1.23
   H2O + L-Histidinol + 2 NAD+ → 3 H+ + L-histidine + 2 NADH  (cytosol)
   Genes: 1181743.3.2748_15.peg

11. Histidine Decarboxylase, EC 4.1.1.22, 4.1.1.28
   H+ + L-histidine → CO2 + Histamine  (cytosol)
   Genes: A155_RS20520 or WP_001005586.1

12. L-histidinol:NAD+ oxidoreductase
   L-Histidinol + NAD+ ⇌ H+ + L-Histidinal + NADH  (cytosol)
   Genes: (A155_RS08490 or WP_001614652.1) or (WP_001614652.1 or A155_RS08490)

13. L-histidinal:NAD+ oxidoreductase
   H2O + L-Histidinal + NAD+ → 2 H+ + L-histidine + NADH  (cytosol)
   Genes: (WP_001614652.1 or A155_RS08490) or (A155_RS08490 or WP_001614652.1)

14. Imidazole Acetaldeyde Dehydrogenase, EC 1.2.1.3
   H2O + imidazole-4-acetaldehyde + NAD+ → 2 H+ + imidazol-4-ylacetate + NADH  (cytosol)
   Genes: WP_000153502.1 or WP_000183980.1

15. iad[c] amidohydrolase, EC 3.5.1.4
   H2O + Indole-3-acetamide → indole-3-acetate + Ammonium  (cytosol)
   Genes: A155_RS17085

16. N-Formyl-L-aspartate amidohydrolase
   H2O + N-Formyl-L-aspartate ⇌ L-aspartate + Formate  (cytosol)
   Genes: A155_RS09780

Genes: 1181743.3.2747_1.peg, A155_RS20280, A155_RS20520, WP_001005586.1, 1181743.3.2748_15.peg, A155_RS08490, WP_001614652.1, 1181743.3.2750_11_8.peg, 1181743.3.2749_9.peg, 1181743.3.2751_7.peg, WP_000153502.1, WP_000183980.1, A155_RS17085, A155_RS09780, 1181743.3.2754_5_4.peg, 1181743.3.2752_6.peg

Subsystem: Histidine metabolism